Pathway: Nucleotide metabolism - Staphylothermus hellenicus
KEGG pathway shc01232
Organism: Staphylothermus hellenicus (Prokaryotes > Archaea > Thermoproteota > Staphylothermus)
The steps and any description are KEGG's general ones. This genome's genes are matched to them by orthology.
Class: Pathway map

[Pyrimidine ribonucleotide biosynthesis, UMP => UDP/UTP,CDP/CTP (module M00052, complete in this genome)]
(1) UMP <=> UDP. ATP + UMP <=> ADP + UDP (R00158, EC 2.7.4.22). Catalysed by uridylate kinase: Shell_0016.
(2) UDP <=> UTP. ATP + UDP <=> ADP + UTP (R00156, EC 2.7.4.6). Catalysed by nucleoside-diphosphate kinase: Shell_1639.
(3) UTP => CTP. ATP + UTP + Ammonia <=> ADP + Orthophosphate + CTP (R00571, EC 6.3.4.2). Catalysed by CTP synthase: Shell_0220. Alternatively: ATP + UTP + L-Glutamine + H2O <=> ADP + Orthophosphate + CTP + L-Glutamate (R00573, EC 6.3.4.2). Catalysed by CTP synthase: Shell_0220.
(4) CTP <=> CDP. ATP + CDP <=> ADP + CTP (R00570, EC 2.7.4.6). Catalysed by nucleoside-diphosphate kinase: Shell_1639.

[Adenine ribonucleotide biosynthesis, IMP => ADP,ATP (module M00049, complete in this genome)]
(1) IMP => N6-(1,2-Dicarboxyethyl)-AMP. GTP + IMP + L-Aspartate <=> GDP + Orthophosphate + N6-(1,2-Dicarboxyethyl)-AMP (R01135, EC 6.3.4.4). Catalysed by adenylosuccinate synthase: Shell_0031.
(2) N6-(1,2-Dicarboxyethyl)-AMP => AMP. N6-(1,2-Dicarboxyethyl)-AMP <=> Fumarate + AMP (R01083, EC 4.3.2.2). Catalysed by adenylosuccinate lyase: Shell_0029.
(3) AMP <=> ADP. ATP + AMP <=> 2 ADP (R00127, EC 2.7.4.3). Catalysed by adenylate kinase: Shell_0404; adenylate kinase: Shell_0007.
(4) ADP <=> ATP. ATP + NDP <=> ADP + Nucleoside triphosphate (R00331, EC 2.7.4.6). Catalysed by nucleoside-diphosphate kinase: Shell_1639.

[Deoxyribonucleotide biosynthesis, ADP/GDP/CDP/UDP => dATP/dGTP/dCTP/dUTP (module M00053, partly present)]
(1) ADP => dADP. Reaction R02017. No gene is listed for this step.
(2) dADP <=> dATP. ATP + dADP <=> ADP + dATP (R01137, EC 2.7.4.6). Catalysed by nucleoside-diphosphate kinase: Shell_1639.
(3) New starting compound: GDP => dGDP. Reaction R02019. No gene is listed for this step.
(4) dGDP <=> dGTP. ATP + dGDP <=> ADP + dGTP (R01857, EC 2.7.4.6). Catalysed by nucleoside-diphosphate kinase: Shell_1639.
(5) New starting compound: CDP => dCDP. Reaction R02024. No gene is listed for this step.
(6) dCDP <=> dCTP. ATP + dCDP <=> ADP + dCTP (R02326, EC 2.7.4.6). Catalysed by nucleoside-diphosphate kinase: Shell_1639.
(7) New starting compound: UDP <=> dUDP. Reaction R02018. No gene is listed for this step.
(8) dUDP <=> dUTP. ATP + dUDP <=> ADP + dUTP (R02331, EC 2.7.4.6). Catalysed by nucleoside-diphosphate kinase: Shell_1639.

[Pyrimidine deoxyribonucleotide biosynthesis, UDP => dTTP (module M00938, partly present)]
(1) UDP <=> dUDP. Reaction R02018. No gene is listed for this step.
(2) dUDP <=> dUTP. Reaction R02331 (Shell_1639), as in step 8 of module M00053.
(3) dUTP => dUMP. Reaction R02100. No gene is listed for this step.
(4) dUMP => dTMP. 5,10-Methylenetetrahydrofolate + dUMP + NADPH + H+ <=> Tetrahydrofolate + dTMP + NADP+ (R06613, EC 2.1.1.148). Catalysed by thymidylate synthase (FAD): Shell_1399.
(5) dTMP => dTDP. ATP + dTMP <=> ADP + dTDP (R02094, EC 2.7.4.9). Catalysed by dTMP kinase: Shell_0170.
(6) dTDP <=> dTTP. ATP + dTDP <=> ADP + dTTP (R02093, EC 2.7.4.6). Catalysed by nucleoside-diphosphate kinase: Shell_1639.

[Guanine ribonucleotide biosynthesis, IMP => GDP,GTP (module M00050, partly present)]
(1) IMP => Xanthosine 5'-phosphate. Reaction R01130. No gene is listed for this step.
(2) Xanthosine 5'-phosphate => GMP. ATP + Xanthosine 5'-phosphate + Ammonia <=> AMP + Diphosphate + GMP (R01230, EC 6.3.5.2). Catalysed by GMP synthase (glutamine-hydrolysing): Shell_0033. Alternatively: ATP + Xanthosine 5'-phosphate + L-Glutamine + H2O <=> AMP + Diphosphate + GMP + L-Glutamate (R01231, EC 6.3.5.2). Catalysed by GMP synthase (glutamine-hydrolysing): Shell_0033.
(3) GMP <=> GDP. Reaction R00332. No gene is listed for this step.
(4) GDP <=> GTP. ATP + GDP <=> ADP + GTP (R00330, EC 2.7.4.6). Catalysed by nucleoside-diphosphate kinase: Shell_1639.

[Further reactions]
- AMP => Adenine. AMP + Orthophosphate <=> Adenine + D-Ribose 1,5-bisphosphate (R10836, EC 2.4.2.57). Catalysed by AMP phosphorylase: Shell_0989.
- Adenine => Hypoxanthine. Adenine + H2O <=> Hypoxanthine + Ammonia (R01244, EC 3.5.4.2). Catalysed by adenine deaminase: Shell_0419.
- Uracil => UMP. UMP + Diphosphate <=> Uracil + 5-Phospho-alpha-D-ribose 1-diphosphate (R00966, EC 2.4.2.9). Catalysed by uracil phosphoribosyltransferase: Shell_0647.
- UMP => Uracil. UMP + Orthophosphate <=> Uracil + D-Ribose 1,5-bisphosphate (R10838, EC 2.4.2.57). Catalysed by AMP phosphorylase: Shell_0989.
- Uridine <=> Uracil. Uridine + Orthophosphate <=> Uracil + alpha-D-Ribose 1-phosphate (R01876, EC 2.4.2.3). Catalysed by uridine phosphorylase: Shell_0341.
- CMP <=> CDP. ATP + CMP <=> ADP + CDP (R00512, EC 2.7.4.25). Catalysed by CMP/dCMP kinase: Shell_1418.
- CMP => Cytosine. CMP + Orthophosphate <=> Cytosine + D-Ribose 1,5-bisphosphate (R10837, EC 2.4.2.57). Catalysed by AMP phosphorylase: Shell_0989.
- Cytidine => Uridine. Cytidine + H2O <=> Uridine + Ammonia (R01878, EC 3.5.4.5). Catalysed by cytidine deaminase: Shell_0745.
- dUMP => dUDP. ATP + dUMP <=> ADP + dUDP (R02098, EC 2.7.4.9). Catalysed by dTMP kinase: Shell_0170.
- dCMP <=> dCDP. ATP + dCMP <=> ADP + dCDP (R01665, EC 2.7.4.25). Catalysed by CMP/dCMP kinase: Shell_1418.
- Deoxycytidine => Deoxyuridine. Deoxycytidine + H2O <=> Deoxyuridine + Ammonia (R02485, EC 3.5.4.5). Catalysed by cytidine deaminase: Shell_0745.
- dCTP => dUTP. dCTP + H2O <=> dUTP + Ammonia (R02325, EC 3.5.4.13). Catalysed by dCTP deaminase: Shell_1400.
- dTTP => dTMP. dTTP + H2O <=> dTMP + Diphosphate (R11323, EC 3.6.1.-). Catalysed by nucleoside triphosphate pyrophosphatase: Shell_0057.
- ATP => ADP. ATP + H2O <=> ADP + Orthophosphate (R00086, EC 3.6.1.15). Catalysed by nucleoside-triphosphatase: Shell_1200.
- ATP => dATP. ATP + Formate <=> dATP + CO2 + H2O (R11634, EC 1.1.98.6). Catalysed by ribonucleoside-triphosphate reductase (formate): Shell_1397.
- GTP => dGTP. GTP + Formate <=> dGTP + CO2 + H2O (R11633, EC 1.1.98.6). Catalysed by ribonucleoside-triphosphate reductase (formate): Shell_1397.
- UTP => UMP. UTP + H2O <=> UMP + Diphosphate (R00662, EC 3.6.1.-). Catalysed by nucleoside triphosphate pyrophosphatase: Shell_0057.
- UTP => dUTP. UTP + Formate <=> dUTP + CO2 + H2O (R11635, EC 1.1.98.6). Catalysed by ribonucleoside-triphosphate reductase (formate): Shell_1397.
- CTP => CMP. CTP + H2O <=> CMP + Diphosphate (R00515, EC 3.6.1.-). Catalysed by nucleoside triphosphate pyrophosphatase: Shell_0057.
- CTP => dCTP. CTP + Formate <=> dCTP + CO2 + H2O (R11636, EC 1.1.98.6). Catalysed by ribonucleoside-triphosphate reductase (formate): Shell_1397.
- XTP => Xanthosine 5'-phosphate. XTP + H2O <=> Xanthosine 5'-phosphate + Diphosphate (R02720, EC 3.6.1.66). Catalysed by XTP/dITP diphosphohydrolase: Shell_1627.
- dIDP <=> dITP. ATP + dIDP <=> ADP + dITP (R03530, EC 2.7.4.6). Catalysed by nucleoside-diphosphate kinase: Shell_1639.
- dITP => 2'-Deoxyinosine 5'-phosphate. dITP + H2O <=> 2'-Deoxyinosine 5'-phosphate + Diphosphate (R03531, EC 3.6.1.66). Catalysed by XTP/dITP diphosphohydrolase: Shell_1627.
- XTP => XDP. XTP + H2O <=> XDP + Orthophosphate (R12589, EC 3.6.1.73). Catalysed by inosine/xanthosine triphosphatase: Shell_1210.
- ITP => IDP. ITP + H2O <=> IDP + Orthophosphate (R00719, EC 3.6.1.73). Catalysed by inosine/xanthosine triphosphatase: Shell_1210.
- IDP <=> ITP. ATP + IDP <=> ADP + ITP (R00722, EC 2.7.4.6). Catalysed by nucleoside-diphosphate kinase: Shell_1639.
- dAMP <=> dADP. ATP + dAMP <=> ADP + dADP (R01547, EC 2.7.4.3). Catalysed by adenylate kinase: Shell_0404; adenylate kinase: Shell_0007.

[Modules complete in this genome]
- Adenine ribonucleotide biosynthesis, IMP => ADP,ATP (M00049)
- Pyrimidine ribonucleotide biosynthesis, UMP => UDP/UTP,CDP/CTP (M00052)
